# Pentose and glucuronate interconversions - Pantoea sp. MT58
KEGG pathway pamt00040
Organism: Pantoea sp. MT58 (Prokaryotes > Bacteria > Enterobacteria > Pantoea)
Projected from a reference pathway through KEGG orthologs, so not all of it need apply to this organism.
Only part of this genome's gene assignments is listed here.
Class: Metabolism > Carbohydrate metabolism

## Reactions
  D-Xylulose <=> D-Xylulose 5-phosphate. ATP + D-Xylulose <=> ADP + D-Xylulose 5-phosphate (R01639, EC 2.7.1.17). Catalysed by xylulokinase: xylB (IAI47_00200), xylB (IAI47_19265).
  D-Glucose 1-phosphate => UDP-glucose. UTP + D-Glucose 1-phosphate <=> Diphosphate + UDP-glucose (R00289, EC 2.7.7.9). Catalysed by UTP--glucose-1-phosphate uridylyltransferase: galF (IAI47_06995), galU (IAI47_09030).
  D-Glucuronate <=> D-Fructuronate (R01482, EC 5.3.1.12). Catalysed by glucuronate isomerase: uxaC (IAI47_02910).
  D-Galacturonate <=> D-Tagaturonate (R01983, EC 5.3.1.12). Catalysed by glucuronate isomerase: uxaC.
  L-Xylulose <=> L-Xylulose 1-phosphate. ATP + L-Xylulose <=> ADP + L-Xylulose 1-phosphate (R01902, EC 2.7.1.5). Catalysed by rhamnulokinase: rhaB (IAI47_09700).
  L-Xylulose 1-phosphate <=> Glycerone phosphate + Glycolaldehyde (R01785, EC 4.1.2.19). Catalysed by rhamnulose-1-phosphate aldolase: rhaD (IAI47_09710).
  D-Xylose <=> D-Xylulose (R01432, EC 5.3.1.5). Catalysed by xylose isomerase: IAI47_10015.
  2-Dehydro-3-deoxy-D-gluconate <=> (4S)-4,6-Dihydroxy-2,5-dioxohexanoate. 2-Dehydro-3-deoxy-D-gluconate + NAD+ <=> (4S)-4,6-Dihydroxy-2,5-dioxohexanoate + NADH + H+ (R01542, EC 1.1.1.127). Catalysed by 2-dehydro-3-deoxy-D-gluconate 5-dehydrogenase: kduD (IAI47_11020).
  D-Ribulose 5-phosphate <=> D-Xylulose 5-phosphate (R01529, EC 5.1.3.1). Catalysed by ribulose-phosphate 3-epimerase: rpe (IAI47_01910), rpe (IAI47_19235).
  L-Arabinose <=> L-Ribulose (R01761, EC 5.3.1.4). Catalysed by L-arabinose isomerase: araA (IAI47_10400).
  L-Ribulose 5-phosphate <=> D-Xylulose 5-phosphate (R05850, EC 5.1.3.4). Catalysed by L-ribulose-5-phosphate 4-epimerase: araD (IAI47_09290).
